One subsystem of KBase model GCF_000287335.1, a genome-scale metabolic model of secondary endosymbiont of Ctenarytaina eucalypti: 3 reactions and 1 gene.
The model file names no subsystems; reactions are grouped by the subsystem or pathway that their identifiers have in BiGG, VMH, KEGG or MetaCyc, so a group may be only a fragment of its pathway.

1. GTP 7,8-8,9-dihydrolase, EC 3.5.4.16
   H2O + GTP => Formate + H+ + 7,8-Dihydroneopterin 3'-triphosphate  (cytosol)
   Genes: A359_RS00900
   KEGG R00424

2. 1,4-dihydroxy-2-naphthoate octaprenyltransferase, EC 2.5.1.74
   1-4-Dihydroxy-2-naphthoate + Farnesylfarnesylgeraniol => CO2 + PPi + 2-Demethylmenaquinol 8  (cytosol)

3. S-adenosylmethione:2-demthylmenaquinole methyltransferase (menaquinone 8), EC 2.1.1.163
   S-Adenosyl-L-methionine + 2-Demethylmenaquinol 8 => S-Adenosyl-homocysteine + H+ + Menaquinol 8  (cytosol)

Subsystem: superpathway of chorismate metabolism